Pathway: Propanoate metabolism - Mesomycoplasma hyopneumoniae 168
KEGG pathway mhn00640
Organism: Mesomycoplasma hyopneumoniae 168 (Prokaryotes > Bacteria > Mycoplasmatota > Mesomycoplasma)
Derived from the reference map by orthology, which does not show that the pathway is active here.
Class: Metabolism > Carbohydrate metabolism

Reactions
* 3-Oxopropanoate => Acetyl-CoA. 3-Oxopropanoate + CoA + NAD+ <=> Acetyl-CoA + CO2 + NADH + H+ (R00705, EC 1.2.1.18, 1.2.1.27). Catalysed by malonate-semialdehyde dehydrogenase (acetylating) / methylmalonate-semialdehyde dehydrogenase: MHP168_244.
* 3-Oxopropanoate => Acetyl-CoA. 3-Oxopropanoate + CoA + NADP+ <=> Acetyl-CoA + CO2 + NADPH + H+ (R00706, EC 1.2.1.18). Catalysed by malonate-semialdehyde dehydrogenase (acetylating) / methylmalonate-semialdehyde dehydrogenase: MHP168_244.
* Propanoyl phosphate <=> Propanoyl-CoA. Propanoyl-CoA + Orthophosphate <=> Propanoyl phosphate + CoA (R00921, EC 2.3.1.8). Catalysed by phosphate acetyltransferase: eutD (MHP168_516).
* Enzyme N6-(dihydrolipoyl)lysine => Enzyme N6-(lipoyl)lysine. Enzyme N6-(dihydrolipoyl)lysine + NAD+ <=> Enzyme N6-(lipoyl)lysine + NADH + H+ (R07618, EC 1.8.1.4). Catalysed by dihydrolipoyl dehydrogenase: pdhD-1 (MHP168_578), pdhD (MHP168_514).
* Propanoate <=> Propanoyl phosphate. ATP + Propanoate <=> ADP + Propanoyl phosphate (R01353, EC 2.7.2.1). Catalysed by acetate kinase: ackA (MHP168_515).
* (S)-Methylmalonate semialdehyde => Propanoyl-CoA. (S)-Methylmalonate semialdehyde + CoA + NAD+ <=> Propanoyl-CoA + CO2 + NADH + H+ (R00935, EC 1.2.1.27). Catalysed by malonate-semialdehyde dehydrogenase (acetylating) / methylmalonate-semialdehyde dehydrogenase: MHP168_244.
* 2-Hydroxybutanoic acid <=> 2-Oxobutanoate. 2-Hydroxybutanoic acid + NAD+ <=> 2-Oxobutanoate + NADH + H+ (R01000, EC 1.1.1.27). Catalysed by L-lactate dehydrogenase: ldh (MHP168_481), ldh (MHP168_167).
